# Metabolic pathways - Mucilaginibacter rubeus (part 6 of 8)
KEGG pathway mrub01100
Organism: Mucilaginibacter rubeus (Prokaryotes > Bacteria > Bacteroidota > Mucilaginibacter)
Derived from the reference map by orthology, which does not show that the pathway is active here.

Further reactions
alpha-D-Ribose 1-methylphosphonate 5-phosphate <=> alpha-D-Ribose 1,2-cyclic phosphate 5-phosphate. alpha-D-Ribose 1-methylphosphonate 5-phosphate + S-Adenosyl-L-methionine + Reduced acceptor <=> alpha-D-Ribose 1,2-cyclic phosphate 5-phosphate + Methane + L-Methionine + 5'-Deoxyadenosine + Acceptor (R10204, EC 4.7.1.1). Catalysed by alpha-D-ribose 1-methylphosphonate 5-phosphate C-P lyase: DEO27_002740.
alpha-D-Ribose 1,2-cyclic phosphate 5-phosphate <=> D-Ribose 1,5-bisphosphate. alpha-D-Ribose 1,2-cyclic phosphate 5-phosphate + H2O <=> D-Ribose 1,5-bisphosphate (R10205, EC 3.1.4.55). Catalysed by phosphoribosyl 1,2-cyclic phosphate phosphodiesterase: DEO27_000880.
D-Ribose 1,5-bisphosphate <=> 5-Phospho-alpha-D-ribose 1-diphosphate. D-Ribose 1,5-bisphosphate + ATP <=> 5-Phospho-alpha-D-ribose 1-diphosphate + ADP (R06836, EC 2.7.4.23). Catalysed by ribose 1,5-bisphosphokinase: phnN (DEO27_002705).
Acetyl phosphate <=> Acetate. Acetyl phosphate + H2O <=> Acetate + Orthophosphate (R00317, EC 3.6.1.7). Catalysed by acylphosphatase: DEO27_020285.
Pyruvate <=> Acetyl-CoA. Pyruvate + CoA + NAD+ <=> Acetyl-CoA + CO2 + NADH + H+ (R00209, EC 1.2.1.104). Catalysed by pyruvate dehydrogenase E1 component subunit alpha: pdhA (DEO27_028510); pyruvate dehydrogenase E1 component subunit beta: DEO27_026280; dihydrolipoyl dehydrogenase: lpdA; pyruvate dehydrogenase E2 component (dihydrolipoyllysine-residue acetyltransferase): DEO27_028515.
Pyruvate <=> (R)-Lactate. (R)-Lactate + NAD+ <=> Pyruvate + NADH + H+ (R00704, EC 1.1.1.28). Catalysed by D-lactate dehydrogenase: DEO27_012055.
Pyruvate <=> L-Cysteine. L-Cysteine + H2O <=> Hydrogen sulfide + Pyruvate + Ammonia (R00782, EC 4.4.1.1). Catalysed by cystathionine gamma-lyase: DEO27_002035.
L-Cystine <=> Thiocysteine. L-Cystine + H2O <=> Pyruvate + Ammonia + Thiocysteine (R02408, EC 4.4.1.1). Catalysed by cystathionine gamma-lyase: DEO27_002035.
L-Cysteate <=> 3-Sulfopyruvate. L-Cysteate + 2-Oxoglutarate <=> 3-Sulfopyruvate + L-Glutamate (R02433, EC 2.6.1.1). Catalysed by aspartate aminotransferase: DEO27_004900, DEO27_011160, DEO27_027505.
D-Alanine <=> D-Alanyl-D-alanine. ATP + 2 D-Alanine <=> ADP + Orthophosphate + D-Alanyl-D-alanine (R01150, EC 6.3.2.4). Catalysed by D-alanine-D-alanine ligase: DEO27_010355.
Pyruvate <=> Mercaptopyruvate. Mercaptopyruvate + Thioredoxin <=> Hydrogen sulfide + Pyruvate + Thioredoxin disulfide (R03105, EC 2.8.1.2). Catalysed by thiosulfate/3-mercaptopyruvate sulfurtransferase: DEO27_001385.
Pyruvate <=> Acetate. Pyruvate + Ubiquinone + H2O <=> Acetate + Ubiquinol + CO2 (R03145, EC 1.2.5.1). Catalysed by pyruvate dehydrogenase (quinone): DEO27_008530.
3-Sulfinylpyruvate <=> 3-Sulfino-L-alanine. 3-Sulfino-L-alanine + 2-Oxoglutarate <=> 3-Sulfinylpyruvate + L-Glutamate (R02619, EC 2.6.1.1). Catalysed by aspartate aminotransferase: DEO27_004900, DEO27_011160, DEO27_027505.
L-Cysteine + [Enzyme]-cysteine <=> [Enzyme]-S-sulfanylcysteine. [Enzyme]-cysteine + L-Cysteine <=> [Enzyme]-S-sulfanylcysteine + L-Alanine (R07460, EC 2.8.1.7). Catalysed by cysteine desulfurase: DEO27_006760, DEO27_007420.
Mercaptopyruvate <=> L-Cysteine. L-Cysteine + 2-Oxoglutarate <=> Mercaptopyruvate + Glutamate (R00896, EC 2.6.1.1). Catalysed by aspartate aminotransferase: DEO27_004900, DEO27_011160, DEO27_027505.
Phosphoenolpyruvate <=> Pyruvate. Nucleoside triphosphate + Pyruvate <=> NDP + Phosphoenolpyruvate (R02320, EC 2.7.1.40). Catalysed by pyruvate kinase: pyk.
Oxaloacetate <=> L-Aspartate. L-Aspartate + H2O + Oxygen <=> Oxaloacetate + Ammonia + Hydrogen peroxide (R00357, EC 1.4.3.16). Catalysed by L-aspartate oxidase: nadB.
2-Oxoglutarate <=> Succinyl-CoA. 2-Oxoglutarate + CoA + NAD+ <=> Succinyl-CoA + CO2 + NADH + H+ (R08549, EC 1.2.1.105). Catalysed by 2-oxoglutarate dehydrogenase E1 component: DEO27_029610; dihydrolipoyl dehydrogenase: lpdA; 2-oxoglutarate dehydrogenase E2 component (dihydrolipoamide succinyltransferase): DEO27_012590, odhB.
D-Glutamate <=> D-Glutamine. D-Glutamine + H2O <=> D-Glutamate + Ammonia (R01579, EC 3.5.1.2). Catalysed by phosphoribosylformylglycinamidine synthase subunit PurQ / glutaminase: purQ.
2-Hydroxy-6-oxoocta-2,4,7-trienoate <=> 3-Vinylcatechol. 3-Vinylcatechol + Oxygen <=> 2-Hydroxy-6-oxoocta-2,4,7-trienoate (R05404, EC 1.13.11.2). Catalysed by catechol 2,3-dioxygenase: DEO27_018480.
(S)-3-Hydroxyisobutyrate <=> (S)-Methylmalonate semialdehyde. (S)-3-Hydroxyisobutyrate + NAD+ <=> (S)-Methylmalonate semialdehyde + NADH + H+ (R05066, EC 1.1.1.31). Catalysed by 3-hydroxyisobutyrate dehydrogenase: DEO27_022840.
(S)-Methylmalonate semialdehyde <=> Methylmalonate. (S)-Methylmalonate semialdehyde + NAD+ + H2O <=> Methylmalonate + NADH + H+ (R03869, EC 1.2.1.3). Catalysed by aldehyde dehydrogenase (NAD+): DEO27_017195.
D-Phenylalanine <=> Phenylpyruvate. D-Phenylalanine + H2O + Quinone <=> Phenylpyruvate + Ammonia + Hydroquinone (R01374, EC 1.4.5.1). Catalysed by D-amino-acid dehydrogenase: DEO27_002520.
Phenylpyruvate <=> 2-Hydroxyphenylacetate. Phenylpyruvate + Oxygen <=> 2-Hydroxyphenylacetate + CO2 (R01372, EC 1.13.11.27). Catalysed by 4-hydroxyphenylpyruvate dioxygenase: hppD.
2-Phenylacetamide <=> Phenylacetic acid. 2-Phenylacetamide + H2O <=> Phenylacetic acid + Ammonia (R02540, EC 3.5.1.4). Catalysed by amidase: DEO27_000830.
L-Phenylalanine <=> 2-Phenylacetamide. L-Phenylalanine + Oxygen <=> 2-Phenylacetamide + CO2 (R00698, EC 1.11.1.21). Catalysed by catalase-peroxidase: katG (DEO27_000675).
L-Phenylalanine <=> L-Tyrosine. Tetrahydrobiopterin + L-Phenylalanine + Oxygen <=> Dihydrobiopterin + L-Tyrosine + H2O (R01795, EC 1.14.16.1). Catalysed by phenylalanine-4-hydroxylase: DEO27_001925.
Mandelonitrile <=> Prunasin. Prunasin + H2O <=> Mandelonitrile + D-Glucose (R02558, EC 3.2.1.21). Catalysed by beta-glucosidase: DEO27_005170, DEO27_007165, DEO27_007400, DEO27_015990, DEO27_016145, bglX (DEO27_017895), DEO27_028825, DEO27_028830; beta-glucosidase: DEO27_009605.
Prunasin <=> Amygdalin. Prunasin + D-Glucose <=> Amygdalin + H2O (R02985, EC 3.2.1.21). Catalysed by beta-glucosidase: DEO27_005170, DEO27_007165, DEO27_007400, DEO27_015990, DEO27_016145, bglX, DEO27_028825, DEO27_028830; beta-glucosidase: DEO27_009605.
Isoquercitrin <=> Rutin. Rutin + H2O <=> Isoquercitrin + beta-L-Rhamnose (R13063, EC 3.2.1.40). Catalysed by alpha-L-rhamnosidase: DEO27_000800, DEO27_002145, DEO27_002225, DEO27_002270, DEO27_008435, DEO27_011020, DEO27_015215, DEO27_015950, DEO27_016160, DEO27_027105.
Quercetin <=> Isoquercitrin. Isoquercitrin + H2O <=> Quercetin + beta-D-Glucose (R13065, EC 3.2.1.21). Catalysed by beta-glucosidase: DEO27_005170, DEO27_007165, DEO27_007400, DEO27_015990, DEO27_016145, bglX, DEO27_028825, DEO27_028830; beta-glucosidase: DEO27_009605.
4-Coumaryl alcohol <=> p-Hydroxyphenyl lignin (R04007, EC 1.11.1.21). Catalysed by catalase-peroxidase: katG.
Coniferyl alcohol <=> Guaiacyl lignin (R02596, EC 1.11.1.21). Catalysed by catalase-peroxidase: katG.
Sinapyl alcohol <=> Syringyl lignin (R03919, EC 1.11.1.21). Catalysed by catalase-peroxidase: katG.
Itaconate <=> Itaconyl-CoA. ATP + Itaconate + CoA <=> ADP + Orthophosphate + Itaconyl-CoA (R02404, EC 6.2.1.5). Catalysed by succinyl-CoA synthetase alpha subunit: sucD; succinyl-CoA synthetase beta subunit: sucC.
D-Ribulose 5-phosphate <=> D-Ribulose. ATP + D-Ribulose <=> ADP + D-Ribulose 5-phosphate (R01526, EC 2.7.1.16). Catalysed by L-ribulokinase: DEO27_030475.
GTP <=> Guanosine 3'-diphosphate 5'-triphosphate. ATP + GTP <=> AMP + Guanosine 3'-diphosphate 5'-triphosphate (R00429, EC 2.7.6.5). Catalysed by GTP diphosphokinase / guanosine-3',5'-bis(diphosphate) 3'-diphosphatase: DEO27_018190.
Guanosine 3'-diphosphate 5'-triphosphate <=> Guanosine 3',5'-bis(diphosphate). Guanosine 3'-diphosphate 5'-triphosphate + H2O <=> Guanosine 3',5'-bis(diphosphate) + Orthophosphate (R03409, EC 3.6.1.11, 3.6.1.40). Catalysed by exopolyphosphatase / guanosine-5'-triphosphate,3'-diphosphate pyrophosphatase: DEO27_010295, DEO27_014055.
Guanosine 3',5'-bis(diphosphate) <=> GDP. Guanosine 3',5'-bis(diphosphate) + H2O <=> GDP + Diphosphate (R00336, EC 3.1.7.2). Catalysed by GTP diphosphokinase / guanosine-3',5'-bis(diphosphate) 3'-diphosphatase: DEO27_018190.
GDP <=> GTP. GTP + Pyruvate <=> GDP + Phosphoenolpyruvate (R00430, EC 2.7.1.40). Catalysed by pyruvate kinase: pyk.
GTP <=> 3',5'-Cyclic GMP. GTP <=> 3',5'-Cyclic GMP + Diphosphate (R00434, EC 4.6.1.1). Catalysed by adenylate cyclase: DEO27_006120, DEO27_013830.
Guanine <=> GMP. GMP + Diphosphate <=> Guanine + 5-Phospho-alpha-D-ribose 1-diphosphate (R01229, EC 2.4.2.8). Catalysed by hypoxanthine phosphoribosyltransferase: hpt (DEO27_025030).
Xanthine <=> Xanthosine 5'-phosphate. Xanthosine 5'-phosphate + Diphosphate <=> Xanthine + 5-Phospho-alpha-D-ribose 1-diphosphate (R02142, EC 2.4.2.8). Catalysed by hypoxanthine phosphoribosyltransferase: hpt.
Xanthosine 5'-phosphate <=> Xanthosine. Xanthosine 5'-phosphate + H2O <=> Xanthosine + Orthophosphate (R02719, EC 3.1.3.5). Catalysed by 5'-nucleotidase: DEO27_001405; 5'-nucleotidase: DEO27_010090; 5'/3'-nucleotidase: surE.
Xanthosine <=> Xanthine. Xanthosine + Orthophosphate <=> Xanthine + alpha-D-Ribose 1-phosphate (R02297, EC 2.4.2.1). Catalysed by purine-nucleoside phosphorylase: DEO27_030190; purine/pyrimidine-nucleoside phosphorylase: DEO27_013800.
dGTP <=> dGMP. dGTP + H2O <=> dGMP + Diphosphate (R01855, EC 3.6.1.-). Catalysed by XTP/dITP diphosphohydrolase: DEO27_029025.
dGTP <=> Deoxyguanosine. dGTP + H2O <=> Deoxyguanosine + Triphosphate (R01856, EC 3.1.5.1). Catalysed by dGTPase: DEO27_012480.
Deoxyguanosine <=> dGMP. dGMP + H2O <=> Deoxyguanosine + Orthophosphate (R01968, EC 3.1.3.5). Catalysed by 5'-nucleotidase: DEO27_001405; 5'-nucleotidase: DEO27_010090; 5'/3'-nucleotidase: surE.
Deoxyguanosine <=> Guanine. Deoxyguanosine + Orthophosphate <=> Guanine + 2-Deoxy-D-ribose 1-phosphate (R01969, EC 2.4.2.1). Catalysed by purine-nucleoside phosphorylase: DEO27_030190.
Dihydrofolate <=> Folate. Dihydrofolate + NAD+ <=> Folate + NADH + H+ (R02235, EC 1.5.1.3). Catalysed by dihydrofolate reductase: DEO27_005230.
Folate <=> Tetrahydrofolate. Tetrahydrofolate + 2 NAD+ <=> Folate + 2 NADH + 2 H+ (R00937, EC 1.5.1.3). Catalysed by dihydrofolate reductase: DEO27_005230.
Tetrahydrofolate <=> 10-Formyltetrahydrofolate. 10-Formyltetrahydrofolate + H2O <=> Formate + Tetrahydrofolate (R00944, EC 3.5.1.10). Catalysed by formyltetrahydrofolate deformylase: purU (DEO27_001235).
Tetrahydrofolate <=> Folinic acid. Folinic acid + L-Glutamate <=> Tetrahydrofolate + N-Formyl-L-glutamate (R03189, EC 2.1.2.5). Catalysed by glutamate formiminotransferase / formiminotetrahydrofolate cyclodeaminase: ftcD.
5,10-Methenyltetrahydrofolate <=> 5-Formiminotetrahydrofolate. 5-Formiminotetrahydrofolate + H+ <=> 5,10-Methenyltetrahydrofolate + Ammonia (R02302, EC 4.3.1.4). Catalysed by glutamate formiminotransferase / formiminotetrahydrofolate cyclodeaminase: ftcD.
Tetrahydrofolate <=> 10-Formyltetrahydrofolate. L-Methionyl-tRNA + 10-Formyltetrahydrofolate <=> Tetrahydrofolate + N-Formylmethionyl-tRNA (R03940, EC 2.1.2.9). Catalysed by methionyl-tRNA formyltransferase: DEO27_018160.
Tetrahydrofolate <=> 5,10-Methenyltetrahydrofolate. 5'-Phosphoribosylglycinamide + 5,10-Methenyltetrahydrofolate + H2O <=> 5'-Phosphoribosyl-N-formylglycinamide + Tetrahydrofolate (R04326, EC 2.1.2.2). Catalysed by phosphoribosylglycinamide formyltransferase 1: purN.
Folate <=> Tetrahydrofolate. Tetrahydrofolate + 2 NADP+ <=> Folate + 2 NADPH + 2 H+ (R00940, EC 1.5.1.3). Catalysed by dihydrofolate reductase: DEO27_005230.
Dihydrofolate <=> Folate. Dihydrofolate + NADP+ <=> Folate + NADPH + H+ (R02236, EC 1.5.1.3). Catalysed by dihydrofolate reductase: DEO27_005230.
L-Methionine <=> Methanethiol. O-Acetyl-L-homoserine + Methanethiol <=> L-Methionine + Acetate (R00651, EC 2.5.1.49). Catalysed by O-acetylhomoserine (thiol)-lyase: DEO27_010055, DEO27_025085.
Thiosulfate <=> Sulfite. Thiosulfate + Cyanide ion <=> Sulfite + Thiocyanate (R01931, EC 2.8.1.1). Catalysed by thiosulfate/3-mercaptopyruvate sulfurtransferase: DEO27_001385.
AMP <=> Adenine. AMP + H2O <=> Adenine + D-Ribose 5-phosphate (R00182, EC 3.2.2.4). Catalysed by AMP nucleosidase: DEO27_005620.
Adenosine <=> Adenine. Adenosine + Orthophosphate <=> Adenine + alpha-D-Ribose 1-phosphate (R01561, EC 2.4.2.1). Catalysed by purine-nucleoside phosphorylase: DEO27_030190; purine/pyrimidine-nucleoside phosphorylase: DEO27_013800.
AMP <=> Adenine. AMP + Diphosphate <=> Adenine + 5-Phospho-alpha-D-ribose 1-diphosphate (R00190, EC 2.4.2.7). Catalysed by adenine phosphoribosyltransferase: DEO27_018965.
ATP <=> 3',5'-Cyclic AMP. ATP <=> 3',5'-Cyclic AMP + Diphosphate (R00089, EC 4.6.1.1). Catalysed by adenylate cyclase: DEO27_006120, DEO27_013830.
3',5'-Cyclic AMP <=> AMP. 3',5'-Cyclic AMP + H2O <=> AMP (R00191, EC 3.1.4.53). Catalysed by 3',5'-cyclic-AMP phosphodiesterase: DEO27_000440, DEO27_011355, DEO27_013470, DEO27_015180, DEO27_029725.
dATP <=> dADP. dATP + Pyruvate <=> dADP + Phosphoenolpyruvate (R01138, EC 2.7.1.40). Catalysed by pyruvate kinase: pyk.
dADP <=> dAMP. ATP + dAMP <=> ADP + dADP (R01547, EC 2.7.4.3). Catalysed by adenylate kinase: DEO27_019400.
dAMP <=> Deoxyadenosine. dAMP + H2O <=> Deoxyadenosine + Orthophosphate (R02088, EC 3.1.3.5). Catalysed by 5'-nucleotidase: DEO27_001405; 5'-nucleotidase: DEO27_010090; 5'/3'-nucleotidase: surE.
Deoxyadenosine <=> Adenine. Deoxyadenosine + Orthophosphate <=> Adenine + 2-Deoxy-D-ribose 1-phosphate (R02557, EC 2.4.2.1). Catalysed by purine-nucleoside phosphorylase: DEO27_030190.
dAMP <=> Deoxyadenosine. ATP + Deoxyadenosine <=> ADP + dAMP (R02089, EC 2.7.1.76). Catalysed by deoxyadenosine/deoxycytidine kinase: DEO27_005435.
L-Methionine <=> L-Methionine S-oxide. L-Methionine + Thioredoxin disulfide + H2O <=> L-Methionine S-oxide + Thioredoxin (R02025, EC 1.8.4.14). Catalysed by L-methionine (R)-S-oxide reductase: DEO27_009895.
Cob(I)yrinate a,c diamide <=> Adenosyl cobyrinate a,c diamide. Cob(I)yrinate a,c diamide + ATP <=> Adenosyl cobyrinate a,c diamide + Triphosphate (R05220, EC 2.5.1.17). Catalysed by cob(I)alamin adenosyltransferase: DEO27_005485.
1-(5'-Phosphoribosyl)-5-amino-4-imidazolecarboxamide <=> 5-Amino-4-imidazolecarboxyamide. 1-(5'-Phosphoribosyl)-5-amino-4-imidazolecarboxamide + Diphosphate <=> 5-Amino-4-imidazolecarboxyamide + 5-Phospho-alpha-D-ribose 1-diphosphate (R04378, EC 2.4.2.7). Catalysed by adenine phosphoribosyltransferase: DEO27_018965.
Hypoxanthine <=> Deoxyinosine. Deoxyinosine + Orthophosphate <=> Hypoxanthine + 2-Deoxy-D-ribose 1-phosphate (R02748, EC 2.4.2.1). Catalysed by purine-nucleoside phosphorylase: DEO27_030190.
IMP <=> Hypoxanthine. IMP + Diphosphate <=> Hypoxanthine + 5-Phospho-alpha-D-ribose 1-diphosphate (R01132, EC 2.4.2.8). Catalysed by hypoxanthine phosphoribosyltransferase: hpt.
Dimethylallyl diphosphate <=> tRNA containing 6-isopentenyladenosine. Dimethylallyl diphosphate + tRNA adenine <=> Diphosphate + tRNA containing 6-isopentenyladenosine (R01122, EC 2.5.1.75). Catalysed by tRNA dimethylallyltransferase: miaA (DEO27_018715).
3-Methyl-2-oxobutanoic acid <=> L-Valine. L-Valine + H2O + NAD+ <=> 3-Methyl-2-oxobutanoic acid + Ammonia + NADH + H+ (R01434, EC 1.4.1.9). Catalysed by leucine dehydrogenase: DEO27_017990.
3-Methyl-2-oxobutanoic acid <=> [Dihydrolipoyllysine-residue (2-methylpropanoyl)transferase] S-(2-methylpropanoyl)dihydrolipoyllysine. 3-Methyl-2-oxobutanoic acid + Enzyme N6-(lipoyl)lysine <=> [Dihydrolipoyllysine-residue (2-methylpropanoyl)transferase] S-(2-methylpropanoyl)dihydrolipoyllysine + CO2 (R01701, EC 1.2.4.4). Catalysed by 2-oxoisovalerate dehydrogenase E1 component: DEO27_026245.
2-Oxobutanoate <=> 2-(alpha-Hydroxypropyl)thiamine diphosphate. 2-Oxobutanoate + Thiamin diphosphate <=> 2-(alpha-Hydroxypropyl)thiamine diphosphate + CO2 (R10996, EC 1.2.4.4). Catalysed by 2-oxoisovalerate dehydrogenase E1 component: DEO27_026245.
2-(alpha-Hydroxypropyl)thiamine diphosphate <=> Enzyme N6-(S-propyldihydrolipoyl)lysine. 2-(alpha-Hydroxypropyl)thiamine diphosphate + Enzyme N6-(lipoyl)lysine <=> Enzyme N6-(S-propyldihydrolipoyl)lysine + Thiamin diphosphate (R10997, EC 1.2.4.4). Catalysed by 2-oxoisovalerate dehydrogenase E1 component: DEO27_026245.
(S)-3-Methyl-2-oxopentanoic acid <=> L-Isoleucine. L-Isoleucine + NAD+ + H2O <=> (S)-3-Methyl-2-oxopentanoic acid + Ammonia + NADH + H+ (R02196, EC 1.4.1.9). Catalysed by leucine dehydrogenase: DEO27_017990.
(S)-3-Methyl-2-oxopentanoic acid <=> [Dihydrolipoyllysine-residue (2-methylpropanoyl)transferase] S-(2-methylbutanoyl)dihydrolipoyllysine. (S)-3-Methyl-2-oxopentanoic acid + Enzyme N6-(lipoyl)lysine <=> [Dihydrolipoyllysine-residue (2-methylpropanoyl)transferase] S-(2-methylbutanoyl)dihydrolipoyllysine + CO2 (R04225, EC 1.2.4.4). Catalysed by 2-oxoisovalerate dehydrogenase E1 component: DEO27_026245.
alpha-D-Glucose <=> D-Fructose (R00878, EC 5.3.1.5). Catalysed by xylose isomerase: xylA (DEO27_010195).
D-Fructose <=> D-Fructose 6-phosphate. ATP + D-Fructose <=> ADP + D-Fructose 6-phosphate (R00760, EC 2.7.1.4). Catalysed by fructokinase: DEO27_022230, DEO27_030805.
D-Fructose 1-phosphate <=> Glycerone phosphate. D-Fructose 1-phosphate <=> Glycerone phosphate + D-Glyceraldehyde (R02568, EC 4.1.2.13). Catalysed by fructose-bisphosphate aldolase, class I: DEO27_006255; fructose-bisphosphate aldolase, class II: fbaA.
alpha-D-Glucose <=> beta-D-Glucose (R01602, EC 5.1.3.3). Catalysed by aldose 1-epimerase: DEO27_000625, DEO27_005005, DEO27_030500.
beta-D-Glucose <=> beta-D-Glucose 6-phosphate. ATP + beta-D-Glucose <=> ADP + beta-D-Glucose 6-phosphate (R01600, EC 2.7.1.2). Catalysed by glucokinase: DEO27_012265, DEO27_012775.
beta-D-Glucose <=> beta-D-Glucose 6-phosphate. Polyphosphate + beta-D-Glucose <=> Polyphosphate + beta-D-Glucose 6-phosphate (R02187, EC 2.7.1.63). Catalysed by polyphosphate glucokinase: DEO27_027110.
alpha-D-Glucose <=> Dextrin. Dextrin + H2O <=> D-Glucose + Dextrin (R01791, EC 3.2.1.10). Catalysed by oligo-1,6-glucosidase: DEO27_023935.
CTP <=> CMP. CTP + H2O <=> CMP + Diphosphate (R00515, EC 3.6.1.-). Catalysed by nucleoside triphosphate pyrophosphatase: maf (DEO27_014100).
CMP <=> Cytidine. CMP + H2O <=> Cytidine + Orthophosphate (R00511, EC 3.1.3.5). Catalysed by 5'-nucleotidase: DEO27_001405; 5'-nucleotidase: DEO27_010090; 5'/3'-nucleotidase: surE.
Cytidine <=> Uridine. Cytidine + H2O <=> Uridine + Ammonia (R01878, EC 3.5.4.5). Catalysed by cytidine deaminase: DEO27_022325.
Cytidine <=> Cytosine. Cytidine + Orthophosphate <=> Cytosine + alpha-D-Ribose 1-phosphate (R02296, EC 2.4.2.2). Catalysed by purine/pyrimidine-nucleoside phosphorylase: DEO27_013800.
CMP <=> Cytidine. ATP + Cytidine <=> ADP + CMP (R00513, EC 2.7.1.48). Catalysed by uridine kinase: DEO27_015090.
CMP <=> Cytidine. UTP + Cytidine <=> UDP + CMP (R00516). Catalysed by uridine kinase: DEO27_015090.
CMP <=> Cytidine. GTP + Cytidine <=> GDP + CMP (R00517, EC 2.7.1.48). Catalysed by uridine kinase: DEO27_015090.
CMP <=> Cytidine. dATP + Cytidine <=> dADP + CMP (R01548). Catalysed by uridine kinase: DEO27_015090.
CMP <=> Cytidine. dGTP + Cytidine <=> dGDP + CMP (R02091). Catalysed by uridine kinase: DEO27_015090.
CMP <=> Cytidine. dCTP + Cytidine <=> dCDP + CMP (R02371). Catalysed by uridine kinase: DEO27_015090.
CMP <=> Cytidine. dUTP + Cytidine <=> dUDP + CMP (R02372). Catalysed by uridine kinase: DEO27_015090.
CDP <=> CMP. ATP + CMP <=> ADP + CDP (R00512, EC 2.7.4.25). Catalysed by CMP/dCMP kinase: DEO27_018300.
dCTP <=> dUTP. dCTP + H2O <=> dUTP + Ammonia (R02325, EC 3.5.4.13). Catalysed by dCTP deaminase: DEO27_022435.
dUMP <=> dCMP. dCMP + H2O <=> dUMP + Ammonia (R01663, EC 3.5.4.12). Catalysed by dCMP deaminase: DEO27_018305.
L-Serine <=> Dehydroalanine. L-Serine <=> Dehydroalanine + H2O (R00590, EC 4.3.1.17). Catalysed by L-serine dehydratase: DEO27_022405.
L-Serine <=> L-Cysteine. L-Serine + Hydrogen sulfide <=> L-Cysteine + H2O (R00891, EC 4.2.1.22). Catalysed by cystathionine beta-synthase: DEO27_005630.
L-Serine <=> 5,10-Methylenetetrahydromethanopterin. L-Serine + 5,6,7,8-Tetrahydromethanopterin <=> 5,10-Methylenetetrahydromethanopterin + Glycine + H2O (R09099, EC 2.1.2.1). Catalysed by glycine hydroxymethyltransferase: DEO27_020315.
Chitin <=> N-Acetyl-D-glucosamine. Chitin + H2O <=> N-Acetyl-D-glucosamine + Chitin (R01206, EC 3.2.1.14). Catalysed by chitinase: DEO27_008765, DEO27_022560, DEO27_022565; basic endochitinase B: DEO27_005480.
N-Acetyl-D-glucosamine <=> N-Acetyl-D-mannosamine (R01207, EC 5.1.3.8). Catalysed by N-acylglucosamine 2-epimerase: DEO27_011515.
Chitin <=> Chitobiose. Chitin + H2O <=> Chitobiose + Chitin (R02334, EC 3.2.1.14). Catalysed by chitinase: DEO27_008765, DEO27_022560, DEO27_022565; basic endochitinase B: DEO27_005480.
Chitobiose <=> N-Acetyl-D-glucosamine. Chitobiose + H2O <=> 2 N-Acetyl-D-glucosamine (R00022, EC 3.2.1.52). Catalysed by beta-N-acetylhexosaminidase: DEO27_020625; hexosaminidase: DEO27_006710, DEO27_007195, DEO27_009360, DEO27_011300, DEO27_011350, DEO27_011505, DEO27_016150, DEO27_016220, DEO27_026090, DEO27_029275.
Uroporphyrinogen I <=> Coproporphyrinogen I. Uroporphyrinogen I <=> Coproporphyrinogen I + 4 CO2 (R04972, EC 4.1.1.37). Catalysed by uroporphyrinogen decarboxylase: hemE.
Protoporphyrin <=> Magnesium protoporphyrin. ATP + Protoporphyrin + Magnesium cation + H2O <=> ADP + Orthophosphate + Magnesium protoporphyrin + 2 H+ (R03877, EC 6.6.1.1). Catalysed by magnesium chelatase subunit I: DEO27_022240.
Heme <=> Heme O. Heme + H2O + trans,trans-Farnesyl diphosphate <=> Heme O + Diphosphate (R07411, EC 2.5.1.141). Catalysed by heme o synthase: cyoE (DEO27_029555).
Heme O <=> Heme A. Heme O + H2O + 2 Acceptor <=> Heme A + 2 Reduced acceptor (R07412, EC 1.17.99.9). Catalysed by heme a synthase: DEO27_029550.
Hydroxyproline <=> L-1-Pyrroline-3-hydroxy-5-carboxylate. Hydroxyproline + NAD+ <=> L-1-Pyrroline-3-hydroxy-5-carboxylate + NADH + H+ (R03291, EC 1.5.1.2). Catalysed by pyrroline-5-carboxylate reductase: proC.
Hydroxyproline <=> L-1-Pyrroline-3-hydroxy-5-carboxylate. Hydroxyproline + NADP+ <=> L-1-Pyrroline-3-hydroxy-5-carboxylate + NADPH + H+ (R03293, EC 1.5.1.2). Catalysed by pyrroline-5-carboxylate reductase: proC.
alpha-D-Ribose 1-phosphate <=> D-Ribose 5-phosphate (R01057, EC 5.4.2.2). Catalysed by phosphoglucomutase: DEO27_010550.
UMP <=> UTP. UTP + H2O <=> UMP + Diphosphate (R00662, EC 3.6.1.-). Catalysed by nucleoside triphosphate pyrophosphatase: maf.
UMP <=> Uridine. UMP + H2O <=> Uridine + Orthophosphate (R00963, EC 3.1.3.5). Catalysed by 5'-nucleotidase: DEO27_001405; 5'-nucleotidase: DEO27_010090; 5'/3'-nucleotidase: surE.
UMP <=> Uracil. UMP + Diphosphate <=> Uracil + 5-Phospho-alpha-D-ribose 1-diphosphate (R00966, EC 2.4.2.9). Catalysed by uracil phosphoribosyltransferase: DEO27_020445; pyrimidine operon attenuation protein / uracil phosphoribosyltransferase: DEO27_001100, pyrR (DEO27_017800).
UMP <=> Uridine. UTP + Uridine <=> UDP + UMP (R00967). Catalysed by uridine kinase: DEO27_015090.
UMP <=> Uridine. GTP + Uridine <=> GDP + UMP (R00968, EC 2.7.1.48). Catalysed by uridine kinase: DEO27_015090.
UMP <=> Uridine. ITP + Uridine <=> IDP + UMP (R00970). Catalysed by uridine kinase: DEO27_015090.
UMP <=> Uridine. dGTP + Uridine <=> dGDP + UMP (R01880). Catalysed by uridine kinase: DEO27_015090.
UMP <=> Uridine. dTTP + Uridine <=> dTDP + UMP (R02097). Catalysed by uridine kinase: DEO27_015090.
UMP <=> Uridine. dCTP + Uridine <=> dCDP + UMP (R02327). Catalysed by uridine kinase: DEO27_015090.
UMP <=> Uridine. dUTP + Uridine <=> dUDP + UMP (R02332). Catalysed by uridine kinase: DEO27_015090.
Riboflavin <=> FMN. FMN + H2O <=> Riboflavin + Orthophosphate (R00548, EC 3.1.3.2). Catalysed by tartrate-resistant acid phosphatase type 5: DEO27_006320, DEO27_031020.
Thiamin diphosphate <=> Thiamin monophosphate. Thiamin diphosphate + H2O <=> Thiamin monophosphate + Orthophosphate (R00615, EC 3.6.1.-). Catalysed by ribosome biogenesis GTPase / thiamine phosphate phosphatase: rsgA.
Thiamin diphosphate <=> Thiamin triphosphate. Thiamin diphosphate + ADP <=> Thiamin triphosphate + AMP (R11319, EC 2.7.4.3). Catalysed by adenylate kinase: DEO27_019400.
1-Phosphatidyl-D-myo-inositol <=> Inositol 1-phosphate. 1-Phosphatidyl-D-myo-inositol + H2O <=> Inositol 1-phosphate + 1,2-Diacyl-sn-glycerol (R03332, EC 3.1.4.3). Catalysed by phospholipase C: DEO27_029680.
Inositol 1-phosphate <=> myo-Inositol. Inositol 1-phosphate + H2O <=> myo-Inositol + Orthophosphate (R01185, EC 3.1.3.25). Catalysed by myo-inositol-1(or 4)-monophosphatase: DEO27_008615.
Triacylated phosphatidyl-myo-inositol monomannoside <=> Triacylated phosphatidyl-myo-inositol dimannoside. GDP-D-mannose + Triacylated phosphatidyl-myo-inositol monomannoside <=> GDP + Triacylated phosphatidyl-myo-inositol dimannoside (R12041, EC 2.4.1.346). Catalysed by phosphatidyl-myo-inositol dimannoside synthase: DEO27_015685.
Phosphatidyl-myo-inositol monomannoside <=> Phosphatidyl-myo-inositol dimannoside. GDP-D-mannose + Phosphatidyl-myo-inositol monomannoside <=> GDP + Phosphatidyl-myo-inositol dimannoside (R12040, EC 2.4.1.346). Catalysed by phosphatidyl-myo-inositol dimannoside synthase: DEO27_015685.
Menaquinone <=> Menaquinol. Menaquinone + H+ + NADH <=> Menaquinol + NAD+ (R02964, EC 1.6.5.2). Catalysed by NAD(P)H dehydrogenase (quinone): DEO27_021725; NAD(P)H dehydrogenase (quinone): DEO27_024475.
2-Polyprenyl-6-methoxy-1,4-benzoquinone <=> 2-Polyprenyl-3-methyl-6-methoxy-1,4-benzoquinone. 2-Polyprenyl-6-methoxy-1,4-benzoquinone + S-Adenosyl-L-methionine <=> 2-Polyprenyl-3-methyl-6-methoxy-1,4-benzoquinone + S-Adenosyl-L-homocysteine (R08774). Catalysed by demethylmenaquinone methyltransferase / 2-methoxy-6-polyprenyl-1,4-benzoquinol methylase: ubiE.
Links Ubiquinol and Ubiquinone. 2 Ubiquinol + Oxygen + 4 H+ <=> 2 Ubiquinone + 2 H2O + 4 H+ (R11325, EC 7.1.1.7). Catalysed by cytochrome bd ubiquinol oxidase subunit I: DEO27_010210; cytochrome bd ubiquinol oxidase subunit II: DEO27_010215.
meso-2,6-Diaminoheptanedioate <=> UDP-N-acetylmuramoyl-L-alanyl-gamma-D-glutamyl-meso-2,6-diaminopimelate. ATP + UDP-N-acetylmuramoyl-L-alanyl-D-glutamate + meso-2,6-Diaminoheptanedioate <=> ADP + Orthophosphate + UDP-N-acetylmuramoyl-L-alanyl-gamma-D-glutamyl-meso-2,6-diaminopimelate (R02788, EC 6.3.2.13). Catalysed by UDP-N-acetylmuramoyl-L-alanyl-D-glutamate--2,6-diaminopimelate ligase: DEO27_019290.
UDP-N-acetylmuramoyl-L-alanyl-gamma-D-glutamyl-meso-2,6-diaminopimelate <=> UDP-N-acetylmuramoyl-L-alanyl-D-glutamyl-6-carboxy-L-lysyl-D-alanyl-D-alanine. ATP + UDP-N-acetylmuramoyl-L-alanyl-gamma-D-glutamyl-meso-2,6-diaminopimelate + D-Alanyl-D-alanine <=> ADP + Orthophosphate + UDP-N-acetylmuramoyl-L-alanyl-D-glutamyl-6-carboxy-L-lysyl-D-alanyl-D-alanine (R04617, EC 6.3.2.10). Catalysed by Alr-MurF fusion protein: DEO27_003935; UDP-N-acetylmuramoyl-tripeptide--D-alanyl-D-alanine ligase: DEO27_027405.
UDP-N-acetylmuramoyl-L-alanyl-D-glutamyl-6-carboxy-L-lysyl-D-alanyl-D-alanine <=> Undecaprenyl-diphospho-N-acetylmuramoyl-L-alanyl-D-glutamyl-meso-2,6-diaminopimeloyl-D-alanyl-D-alanine. UDP-N-acetylmuramoyl-L-alanyl-D-glutamyl-6-carboxy-L-lysyl-D-alanyl-D-alanine + di-trans,poly-cis-Undecaprenyl phosphate <=> UMP + Undecaprenyl-diphospho-N-acetylmuramoyl-L-alanyl-D-glutamyl-meso-2,6-diaminopimeloyl-D-alanyl-D-alanine (R05630, EC 2.7.8.13). Catalysed by phospho-N-acetylmuramoyl-pentapeptide-transferase: DEO27_019285.
Undecaprenyl-diphospho-N-acetylmuramoyl-L-alanyl-D-glutamyl-meso-2,6-diaminopimeloyl-D-alanyl-D-alanine <=> Undecaprenyl-diphospho-N-acetylmuramoyl-(N-acetylglucosamine)-L-alanyl-D-glutamyl-meso-2,6-diaminopimeloyl-D-alanyl-D-alanine. Undecaprenyl-diphospho-N-acetylmuramoyl-L-alanyl-D-glutamyl-meso-2,6-diaminopimeloyl-D-alanyl-D-alanine + UDP-N-acetyl-alpha-D-glucosamine <=> Undecaprenyl-diphospho-N-acetylmuramoyl-(N-acetylglucosamine)-L-alanyl-D-glutamyl-meso-2,6-diaminopimeloyl-D-alanyl-D-alanine + UDP (R05032, EC 2.4.1.227). Catalysed by UDP-N-acetylglucosamine--N-acetylmuramyl-(pentapeptide) pyrophosphoryl-undecaprenol N-acetylglucosamine transferase: murG (DEO27_019270).
Sucrose <=> D-Glucose + D-Fructose. Sucrose + H2O <=> D-Fructose + D-Glucose (R00801, EC 3.2.1.10, 3.2.1.20). Catalysed by oligo-1,6-glucosidase: DEO27_023935; alpha-glucosidase: DEO27_000630, DEO27_009775, DEO27_011270, DEO27_017680, DEO27_025390, DEO27_030000.
